Automatically generated model for Zebrafish-Liver-wt - Zebrafish-Liver-wt (SimonLammmm/ad-pd-retinoid): Folate Metabolism
Organism: an organism or community that the file does not name
14 reactions.
The model file names no subsystems; reactions are grouped by the subsystem or pathway that their identifiers have in BiGG, VMH, KEGG or MetaCyc, so a group may be only a fragment of its pathway.

1. 5,10-methylenetetrahydrofolate:NAD+ oxidoreductase [mitochondria] (MTHFD2m), EC 1.5.1.15
   Nicotinamide adenine dinucleotide + 5,10-Methylenetetrahydrofolate ⇌ Nicotinamide adenine dinucleotide - reduced + 5,10-Methenyltetrahydrofolate  (mitochondrial matrix)

2. 5,10-methylenetetrahydrofolate:NADP+ oxidoreductase [mitochondria] (MTHFDm), EC 1.5.1.15
   Nicotinamide adenine dinucleotide phosphate + 5,10-Methylenetetrahydrofolate ⇌ Nicotinamide adenine dinucleotide phosphate - reduced + 5,10-Methenyltetrahydrofolate  (mitochondrial matrix)

3. 5,10-Methenyltetrahydrofolate 5-hydrolase (decyclizing) [mitochondria] (MTHFCm), EC 3.5.4.9
   H2O + 5,10-Methenyltetrahydrofolate ⇌ H+ + 10-Formyltetrahydrofolate  (mitochondrial matrix)

4. dihydrofolate:NADP+ oxidoreductase [cytosol] (FOLR2), EC 1.5.1.3
   Nicotinamide adenine dinucleotide phosphate - reduced + proton + Folate → Nicotinamide adenine dinucleotide phosphate + 7,8-Dihydrofolate  (cytoplasm)

5. 5-Formiminotetrahydrofolate:L-glutamate N-formiminotransferase [cytosol] (GLUFORT), EC 2.1.2.5
   L-Glutamate + 5forthf c ⇌ 5,6,7,8-Tetrahydrofolate + N-Formimidoyl-L-glutamate  (cytoplasm)

6. Formate:tetrahydrofolate ligase (ADP-forming) [cytosol] (FTHFL), EC 6.3.4.3
   ATP + Formate + 5,6,7,8-Tetrahydrofolate → ADP + Phosphate + 10-Formyltetrahydrofolate  (cytoplasm)

7. 5,10-Methenyltetrahydrofolate 5-hydrolase (decyclizing) [cytosol] (MTHFC), EC 3.5.4.9
   H2O + 5,10-Methenyltetrahydrofolate ⇌ proton + 10-Formyltetrahydrofolate  (cytoplasm)

8. 5-Formiminotetrahydrofolate ammonia-lyase (cyclizing) [cytosol] (FORTHFC), EC 4.3.1.4
   proton + 5forthf c ⇌ Ammonia + 5,10-Methenyltetrahydrofolate  (cytoplasm)

9. 5,10-methylenetetrahydrofolate:NADP+ oxidoreductase [cytosol] (MTHFD), EC 1.5.1.5
   Nicotinamide adenine dinucleotide phosphate + 5,10-Methylenetetrahydrofolate ⇌ Nicotinamide adenine dinucleotide phosphate - reduced + 5,10-Methenyltetrahydrofolate  (cytoplasm)

10. 5,10-methylenetetrahydrofolate:NAD+ oxidoreductase [cytosol] (MTHFD2), EC 1.5.1.5
   Nicotinamide adenine dinucleotide + 5,10-Methylenetetrahydrofolate ⇌ Nicotinamide adenine dinucleotide - reduced + 5,10-Methenyltetrahydrofolate  (cytoplasm)

11. Tetrahydrofolyl-[Glu](n):L-glutamate gamma-ligase (ADP-forming) [mitochondria] (FPGSm), EC 6.3.2.17
   ATP + L-Glutamate → ADP + Phosphate  (mitochondrial matrix)

12. 2-Oxobutanoate dehydrogenase [cytosol] (FTCD), EC 4.3.1.4
   proton + 5forthf c → Ammonia + 5,10-Methenyltetrahydrofolate  (cytoplasm)

13. 5-methyltetrahydrofolate:NADP+ oxidoreductase [cytosol] (METFR), EC 1.5.1.20
   Nicotinamide adenine dinucleotide phosphate - reduced + proton + 5,10-Methylenetetrahydrofolate → Nicotinamide adenine dinucleotide phosphate + 5-Methyltetrahydrofolate  (cytoplasm)

14. 5-methyltetrahydrofolate:NAD+ oxidoreductase [cytosol] (r0792), EC 1.5.1.20
   Nicotinamide adenine dinucleotide + 5-Methyltetrahydrofolate ⇌ Nicotinamide adenine dinucleotide - reduced + proton + 5,10-Methylenetetrahydrofolate  (cytoplasm)